AGORA2 Streptococcus sanguinis SK1: Squalene and cholesterol synthesis
Organism: Streptococcus sanguinis SK1
7 reactions and 16 genes.

reaction | equation | compartment | EC | gene rule | PMID
FDPDPL: (2E,6E)-farnesyl-diphosphate diphosphate-lyase(alpha-farnesene-forming) | Farnesyl diphosphate <-> alpha-Farnesene + Diphosphate | cytosol | - | A0W71_RS09045 or aroC | -
HMGCOARxi: Hydroxymethylglutaryl CoA reductase (ir) | 2 H+ + Hydroxymethylglutaryl-CoA + 2 NADH -> CoA + (R)-mevalonate + 2 NAD+ | cytosol | 1.1.1.88 | A0W71_RS03020 | -
MEVK1c: Mevalonate Kinase (ATP) Cytosol | ATP + (R)-mevalonate -> (R)-5-phosphonatomevalonate(3-) + ADP + H+ | cytosol | - | (A0W71_RS03000 or mvk) or (A0W71_RS04095 or scrK) | -
PMEVKc: Phosphomevalonate Kinase, Cytosol | (R)-5-phosphonatomevalonate(3-) + ATP -> (R)-5-Diphosphomevalonate + ADP | cytosol | - | A0W71_RS03010 or DQM63_RS09890 | -
DPMVDc: Diphosphomevalonate Decarboxylase, Cytosol | (R)-5-Diphosphomevalonate + ATP -> ADP + CO2 + Isopentenyl diphosphate + phosphate | cytosol | - | (mvaD or A0W71_RS03005) or (DQM63_RS01320 or DQM63_RS01310) | -
IPDDI: Isopentenyl-Diphosphate D-Isomerase | Isopentenyl diphosphate <-> Dimethylallyl diphosphate | cytosol | 5.3.3.2 | A0W71_RS03015 | -
HMGCOAS: Hydroxymethylglutaryl CoA synthase | CoA + H+ + Hydroxymethylglutaryl-CoA <-> Acetoacetyl-CoA + Acetyl-CoA + H2O | cytosol | 2.3.3.10 | A0W71_RS03025 or DQM63_RS09875 | -

Genes: mvaD, A0W71_RS03005, DQM63_RS01320, DQM63_RS01310, A0W71_RS09045, aroC, A0W71_RS03020, A0W71_RS03025, DQM63_RS09875, A0W71_RS03015, A0W71_RS03000, mvk, A0W71_RS04095, scrK, A0W71_RS03010, DQM63_RS09890